Organism: Homo sapiens
Category: Metabolic

Summary:
A triglyceride (TG, triacylglycerol, TAG, or triacylglyceride) is an ester derived from glycerol and three fatty acids. Triglycerides are the main constituents of body fat in humans and other animals, as well as vegetable fat. They are also present in the blood to enable the bidirectional transference of adipose fat and blood glucose from the liver, and are a major component of human skin oils. (Wikipedia) De novo biosynthesis of triglycerides is also known as the phosphatidic acid pathway, and it is mainly associated with the liver and adipose tissue. All membrane-localized enzymes are coloured dark green in the image. First, dihydroxyacetone phosphate (or glycerone phosphate) from glycolysis is used by the cytosolic enzyme glycerol-3-phosphate dehydrogenase [NAD(+)] to synthesize sn-glycerol 3-phosphate. Second, the mitochondrial outer membrane enzyme glycerol-3-phosphate acyltransferase esterifies an acyl-group to the sn-1 position of sn-glycerol 3-phosphate to form 1-acyl-sn-glycerol 3-phosphate (lysophosphatidic acid or LPA). The next three steps are localized to the endoplasmic reticulum membrane. The enzyme 1-acyl-sn-glycerol-3-phosphate acyltransferase converts LPA into phosphatidic acid (1,2-diacyl-sn-glycerol 3-phosphate) by esterifying an acyl-group to the sn-2 position of the glycerol backbone. Next, magnesium-dependent phosphatidate phosphatase catalyzes the conversion of phosphatidic acid into diacylglycerol. Last, the enzyme diacylglycerol O-acyltransferase synthesizes triacylglycerol from diacylglycerol and a fatty acyl-CoA.

Reactions:
1. NADH + Dihydroxyacetone phosphate + Hydrogen Ion => NAD + Glycerol 3-phosphate; catalyst: Glycerol-3-phosphate dehydrogenase [NAD(+)], cytoplasmic (GPD1)
2. Anteisopentacosanoyl-CoA + Glycerol 3-phosphate => Coenzyme A + LPA(a-25:0/0:0); catalyst: Glycerol-3-phosphate acyltransferase 1, mitochondrial (GPAM)
3. LPA(a-25:0/0:0) + Docosanoyl-CoA => Coenzyme A + PA(a-25:0/22:0); catalyst: 1-acyl-sn-glycerol-3-phosphate acyltransferase alpha (AGPAT1)
4. Water + PA(a-25:0/22:0) => Phosphate + DG(a-25:0/22:0/0:0); catalyst: Phosphatidate phosphatase LPIN1 (LPIN1)
5. Anteisoheneicosanoyl-CoA + DG(a-25:0/22:0/0:0) => Coenzyme A + TG(a-25:0/22:0/a-21:0); catalyst: Diacylglycerol O-acyltransferase 1 (DGAT1)

Linked pathways:
Glycolysis via Dihydroxyacetone phosphate

Proteins:
Glycerol-3-phosphate acyltransferase 1, mitochondrial (GPAM, Q9HCL2); Glycerol-3-phosphate dehydrogenase [NAD(+)], cytoplasmic (GPD1, P21695); 1-acyl-sn-glycerol-3-phosphate acyltransferase alpha (AGPAT1, Q99943); Diacylglycerol O-acyltransferase 1 (DGAT1, O75907); Phosphatidate phosphatase LPIN1 (LPIN1, Q14693)

Metabolites:
Anteisoheneicosanoyl-CoA; Anteisopentacosanoyl-CoA; Coenzyme A; DG(a-25:0/22:0/0:0); Dihydroxyacetone phosphate; Docosanoyl-CoA; Glycerol 3-phosphate; Hydrogen Ion; LPA(a-25:0/0:0); NAD; NADH; PA(a-25:0/22:0); Phosphate; TG(a-25:0/22:0/a-21:0); Water

References:
PMID 18238778, PMID 21873652, PMID 16214399, PMID 8944226, PMID 24549054, PMID 7772607, PMID 14702039, PMID 17974005

Pathway: De Novo Triacylglycerol Biosynthesis TG(a-25:0/22:0/a-21:0) (SMP0039070, PW039974)